16bestgem Ectocarpus sp6 SP: tRNA methylation (yeast)
Organism: Ectocarpus
14 reactions and 26 genes.

- S-adenosyl-L-methionine + a cytosine34 in tRNA precursor → S-adenosyl-L-homocysteine + a 5 methylcytosine34 in tRNA precursor + H+ in the cytosol. S-adenosyl-L-methionine:tRNA (cytosine34-C5)-methyltransferase, encoded by (Ecto_sp6_S_contig47_12731_1) or (Ecto_sp6_S_contig2_5969_1) or (Ecto_sp6_S_contig24_7501_1) or (Ecto_sp6_S_contig67_15636_1) or (Ecto_sp6_S_contig20_6107_1).
- S-adenosyl-L-methionine + a cytosine40 in tRNA precursor → S-adenosyl-L-homocysteine + a 5 methylcytosine40 in tRNA precursor + H+ in the cytosol. S-adenosyl-L-methionine:tRNA (cytosine-C5)-methyltransferase, encoded by (Ecto_sp6_S_contig2_5969_1) or (Ecto_sp6_S_contig67_15636_1) or (Ecto_sp6_S_contig47_12731_1) or (Ecto_sp6_S_contig20_6107_1).
- S-adenosyl-L-methionine + a cytosine48 in tRNA → S-adenosyl-L-homocysteine + a 5-methylcytosine48 in tRNA + H+ in the cytosol. S-adenosyl-L-methionine:tRNA (cytosine-C5)-methyltransferase, encoded by (Ecto_sp6_S_contig47_12731_1) or (Ecto_sp6_S_contig2_5969_1) or (Ecto_sp6_S_contig67_15636_1) or (Ecto_sp6_S_contig20_6107_1).
- S-adenosyl-L-methionine + a cytosine49 in tRNA → S-adenosyl-L-homocysteine + a 5-methylcytosine49 in tRNA + H+ in the cytosol. S-adenosyl-L-methionine:tRNA (cytosine-C5)-methyltransferase, encoded by (Ecto_sp6_S_contig47_12731_1) or (Ecto_sp6_S_contig2_5969_1) or (Ecto_sp6_S_contig67_15636_1) or (Ecto_sp6_S_contig20_6107_1).
- S-adenosyl-L-methionine + a guanosine34 in tRNA → a 2'-O-methylguanosine34 in tRNA + S-adenosyl-L-homocysteine + H+ in the cytosol. S-adenosyl-L-methionine:tRNA (cytidine32/guanosine34-2'-O)-methyltransferase, encoded by Ecto_sp6_S_contig21_6661_1.
- S-adenosyl-L-methionine + a guanine10 in tRNA → an N2-methylguanine10 in tRNA + S-adenosyl-L-homocysteine + H+ in the cytosol. N(2),N(2)-dimethylguanosine tRNA methyltransferase, encoded by (Ecto_sp6_S_contig4_11651_1) or (Ecto_sp6_S_contig4_11652_1) or (Ecto_sp6_S_contig119_1909_1) or (Ecto_sp6_S_contig23_7127_1) or (Ecto_sp6_S_contig10_591_1) or (Ecto_sp6_S_contig10_432_1).
- S-adenosyl-L-methionine + a guanine26 in tRNA → an N2-methylguanine26 in tRNA + S-adenosyl-L-homocysteine + H+ in the cytosol. S-adenosyl-L-methionine:tRNA (guanine26-N2)-dimethyltransferase, encoded by (Ecto_sp6_S_contig16_4472_1) or (Ecto_sp6_S_contig43_12229_1) or (Ecto_sp6_S_contig16_4472_1 and Ecto_sp6_S_contig43_12229_1) or (Ecto_sp6_S_contig72_16345_1) or (Ecto_sp6_S_contig72_16346_1).
- S-adenosyl-L-methionine + an N2-methylguanine26 in tRNA → an N2dimethylguanine26 in tRNA + H+ + S-adenosyl-L-homocysteine in the cytosol. S-adenosyl-L-methionine:tRNA (guanine26-N2)-dimethyltransferase, encoded by (Ecto_sp6_S_contig16_4472_1 and Ecto_sp6_S_contig43_12229_1) or (Ecto_sp6_S_contig16_4472_1) or (Ecto_sp6_S_contig43_12229_1) or (Ecto_sp6_S_contig72_16346_1) or (Ecto_sp6_S_contig72_16345_1).
- S-adenosyl-L-methionine + a carboxymethyluridine34 in tRNA → a 5-(2-methoxy-2-oxoethyl)uridine34 in tRNA + S-adenosyl-L-homocysteine in the cytosol. ABH8, encoded by (Ecto_sp6_S_contig96_18621_1) or (Ecto_sp6_S_contig76_16685_1) or (Ecto_sp6_S_contig156_4293_1) or (Ecto_sp6_S_contig156_4293_1 and Ecto_sp6_S_contig96_18621_1).
- S-adenosyl-L-methionine + an adenine58 in tRNA → S-adenosyl-L-homocysteine + an N1-methyladenine58 in tRNA + H+ in the cytosol. Gcd10p-Gcd14p, encoded by (Ecto_sp6_S_contig23_7194_1) or (Ecto_sp6_S_contig15_4190_1 and Ecto_sp6_S_contig51_13662_1) or (Ecto_sp6_S_contig104_960_1) or (Ecto_sp6_S_contig45_12427_1).
- S-adenosyl-L-methionine + a cytidine4 in tRNAPro → S-adenosyl-L-homocysteine + a 2'-O-methylcytidine4 in tRNAPro + H+ in the cytosol. S-adenosyl-L-methionine:tRNAPro/His/Gly(GCC) (cytidine/adenosine4-2'-O)-methyltransferase, encoded by (Ecto_sp6_S_contig9_18316_1) or (Ecto_sp6_S_contig10_591_1).
- S-adenosyl-L-methionine + a cytidine4 in tRNAGly → S-adenosyl-L-homocysteine + a 2'-O-methylcytidine4 in tRNAGly (GCC) + H+ in the cytosol. S-adenosyl-L-methionine:tRNAPro/His/Gly(GCC) (cytidine/adenosine4-2'-O)-methyltransferase, encoded by (Ecto_sp6_S_contig10_591_1) or (Ecto_sp6_S_contig9_18316_1).
- S-adenosyl-L-methionine + an adenosine4 in tRNAHis → H+ + S-adenosyl-L-homocysteine + a 2'-O-methyladenosine4 in tRNAHis in the cytosol. S-adenosyl-L-methionine:tRNAPro/His/Gly(GCC) (cytidine/adenosine4-2'-O)-methyltransferase, encoded by (Ecto_sp6_S_contig10_591_1) or (Ecto_sp6_S_contig9_18316_1).
- S-adenosyl-L-methionine + guanine37 in tRNAPhe → an N1-methylguanine37 in tRNAPhe + S-adenosyl-L-homocysteine + H+ in the cytosol. RXN-14517, encoded by Ecto_sp6_S_contig108_1153_1.